One subsystem of AGORA 1.03 Lactobacillus fermentum ATCC 14931, a genome-scale metabolic model of Lactobacillus fermentum ATCC 14931: 12 reactions and 16 genes.

1. ATP phosphoribosyltransferase, EC 2.4.2.17
   ATP + 5-Phospho-alpha-D-ribose 1-diphosphate => Diphosphate + 1-(5-Phosphoribosyl)-ATP  (cytosol)
   Genes: 525325.3.peg.509 and 525325.3.peg.510

2. phosphoribosyl-ATP pyrophosphatase, EC 3.6.1.31
   H2O + 1-(5-Phosphoribosyl)-ATP => H+ + Diphosphate + 1-(5-Phosphoribosyl)-AMP  (cytosol)
   Genes: 525325.3.peg.500 and 525325.3.peg.501

3. phosphoribosyl-AMP cyclohydrolase, EC 3.5.4.19
   H2O + 1-(5-Phosphoribosyl)-AMP => 1-(5-Phosphoribosyl)-5-[(5-phosphoribosylamino)methylideneamino]imidazole-4-carboxamide  (cytosol)
   Genes: 525325.3.peg.500 and 525325.3.peg.501

4. 1-(5-phosphoribosyl)-5-[(5-phosphoribosylamino)methylideneamino)imidazole-4-carboxamide isomerase, EC 5.3.1.16
   1-(5-Phosphoribosyl)-5-[(5-phosphoribosylamino)methylideneamino]imidazole-4-carboxamide <=> 5-[(5-phospho-1-deoxyribulos-1-ylamino)methylideneamino]-1-(5-phosphoribosyl)imidazole-4-carboxamide  (cytosol)
   Genes: 525325.3.peg.503

5. Imidazole-glycerol-3-phosphate synthase, EC 2.4.2.-, 4.1.3.-, 4.3.2.
   L-glutamine + 5-[(5-phospho-1-deoxyribulos-1-ylamino)methylideneamino]-1-(5-phosphoribosyl)imidazole-4-carboxamide => 5-Amino-1-(5-Phospho-D-ribosyl)imidazole-4-carboxamide + D-erythro-1-(Imidazol-4-yl)glycerol 3-phosphate + L-glutamate(1-) + H+  (cytosol)
   Genes: 525325.3.peg.276 or (525325.3.peg.504 and 525325.3.peg.505) or (525325.3.peg.514 and 525325.3.peg.515)

6. imidazoleglycerol-phosphate dehydratase, EC 4.2.1.19
   D-erythro-1-(Imidazol-4-yl)glycerol 3-phosphate => H2O + 3-(Imidazol-4-yl)-2-oxopropyl phosphate  (cytosol)
   Genes: 525325.3.peg.506 and 525325.3.peg.507

7. Histidinol-phosphate aminotransferase (EC 2.6.1.9)
   2-Oxoglutarate + L-Histidinol phosphate <=> L-glutamate(1-) + 3-(Imidazol-4-yl)-2-oxopropyl phosphate  (cytosol)
   Genes: 525325.3.peg.499

8. histidinol-phosphatase, EC 3.1.3.15
   H2O + L-Histidinol phosphate => L-Histidinol + phosphate  (cytosol)
   Genes: 525325.3.peg.511

9. histidinol dehydrogenase, EC 1.1.1.23
   H2O + L-Histidinol + 2 NAD+ => 3 H+ + L-histidine + 2 NADH  (cytosol)
   Genes: 525325.3.peg.508

10. L-histidinol:NAD+ oxidoreductase
   L-Histidinol + NAD+ <=> H+ + L-Histidinal + NADH  (cytosol)
   Genes: 525325.3.peg.508

11. L-histidinal:NAD+ oxidoreductase
   H2O + L-Histidinal + NAD+ => 2 H+ + L-histidine + NADH  (cytosol)
   Genes: 525325.3.peg.508

12. iad[c] amidohydrolase
   H2O + Indole-3-acetamide => indole-3-acetate + Ammonium  (cytosol)
   Genes: 525325.3.peg.792

Genes: 525325.3.peg.509, 525325.3.peg.510, 525325.3.peg.508, 525325.3.peg.511, 525325.3.peg.499, 525325.3.peg.276, 525325.3.peg.504, 525325.3.peg.505, 525325.3.peg.514, 525325.3.peg.515, 525325.3.peg.506, 525325.3.peg.507, 525325.3.peg.792, 525325.3.peg.500, 525325.3.peg.501, 525325.3.peg.503

Subsystem: Histidine metabolism